# Biosynthesis of secondary metabolites - Paenalkalicoccus suaedae (part 2 of 2)
KEGG pathway psua01110
Organism: Paenalkalicoccus suaedae (Prokaryotes > Bacteria > Bacilli > Paenalkalicoccus)
The steps and any description are KEGG's general ones. This genome's genes are matched to them by orthology.

## Further reactions
* sn-Glycerol 1-phosphate <=> Heptaprenylglyceryl phosphate. sn-Glycerol 1-phosphate + all-trans-Heptaprenyl diphosphate <=> Heptaprenylglyceryl phosphate + Diphosphate (R12699, EC 2.5.1.-). Catalysed by heptaprenylglyceryl phosphate synthase: FLK61_23240, FLK61_27175.
* Heptaprenylglycerol <=> Diacetylheptaprenylglycerol. Heptaprenylglycerol + 2 Acetyl-CoA <=> Diacetylheptaprenylglycerol + 2 CoA (R12701, EC 2.3.1.-). Catalysed by heptaprenylglycerol acetyltransferase: FLK61_37150.
* Glycerone phosphate <=> sn-Glycerol 1-phosphate. sn-Glycerol 1-phosphate + NADP+ <=> Glycerone phosphate + NADPH + H+ (R05680, EC 1.1.1.261). Catalysed by glycerol-1-phosphate dehydrogenase [NAD(P)+]: FLK61_40170.
* Pyruvate <=> Phosphoenolpyruvate. ATP + Pyruvate <=> ADP + Phosphoenolpyruvate (R00200, EC 2.7.1.40). Catalysed by pyruvate kinase: pyk (FLK61_35835).
* Pyruvate <=> Acetyl-CoA. Pyruvate + CoA + NAD+ <=> Acetyl-CoA + CO2 + NADH + H+ (R00209, EC 1.2.1.104). Catalysed by pyruvate dehydrogenase E1 component subunit alpha: pdhA (FLK61_33350); pyruvate dehydrogenase E1 component subunit beta: FLK61_33345; dihydrolipoyl dehydrogenase: lpdA; pyruvate dehydrogenase E2 component (dihydrolipoyllysine-residue acetyltransferase): FLK61_33340, FLK61_38175.
* 4-Coumarate <=> 4-Hydroxystyrene. 4-Coumarate <=> 4-Hydroxystyrene + CO2 (R02952, EC 4.1.1.102). Catalysed by flavin prenyltransferase: FLK61_25250.
* Sinapyl alcohol <=> Syringyl lignin (R03919, EC 1.11.1.21). Catalysed by catalase-peroxidase: katG (FLK61_24390).
* Dopamine <=> 3,4-Dihydroxyphenylacetaldehyde. Dopamine + H2O + Oxygen <=> 3,4-Dihydroxyphenylacetaldehyde + Ammonia + Hydrogen peroxide (R04300, EC 1.4.3.4). Catalysed by monoamine oxidase: FLK61_36255.
* L-Tyrosine <=> 3-(4-Hydroxyphenyl)pyruvate. L-Tyrosine + 2-Oxoglutarate <=> 3-(4-Hydroxyphenyl)pyruvate + L-Glutamate (R00734, EC 2.6.1.1, 2.6.1.9). Catalysed by aspartate aminotransferase: FLK61_30910; histidinol-phosphate aminotransferase: FLK61_30775.
* Coniferyl alcohol <=> Guaiacyl lignin (R02596, EC 1.11.1.21). Catalysed by catalase-peroxidase: katG.
* 4-Coumaryl alcohol <=> p-Hydroxyphenyl lignin (R04007, EC 1.11.1.21). Catalysed by catalase-peroxidase: katG.
* Dimethylallyl diphosphate <=> tRNA containing 6-isopentenyladenosine. Dimethylallyl diphosphate + tRNA adenine <=> Diphosphate + tRNA containing 6-isopentenyladenosine (R01122, EC 2.5.1.75). Catalysed by tRNA dimethylallyltransferase: miaA (FLK61_32155).
* Dimethylallyl diphosphate <=> 1-Hydroxy-2-methyl-2-butenyl 4-diphosphate. Dimethylallyl diphosphate + 2 Oxidized ferredoxin + H2O <=> 1-Hydroxy-2-methyl-2-butenyl 4-diphosphate + 2 Reduced ferredoxin + 2 H+ (R08210, EC 1.17.7.4). Catalysed by 4-hydroxy-3-methylbut-2-en-1-yl diphosphate reductase: FLK61_29570.
* Chorismate <=> 3-[(1-Carboxyvinyl)oxy]benzoate. Chorismate <=> 3-[(1-Carboxyvinyl)oxy]benzoate + H2O (R10666, EC 4.2.1.151). Catalysed by chorismate dehydratase: FLK61_30720.
* 3-[(1-Carboxyvinyl)oxy]benzoate <=> 6-Amino-6-deoxyfutalosine. S-Adenosyl-L-methionine + 3-[(1-Carboxyvinyl)oxy]benzoate + H2O <=> 6-Amino-6-deoxyfutalosine + L-Methionine + HCO3- (R10667, EC 2.5.1.120). Catalysed by aminodeoxyfutalosine synthase: mqnE (FLK61_36675).
* Dehypoxanthine futalosine <=> Cyclic dehypoxanthine futalosine. Dehypoxanthine futalosine + S-Adenosyl-L-methionine <=> Cyclic dehypoxanthine futalosine + 5'-Deoxyadenosine + L-Methionine (R08588, EC 1.21.98.1). Catalysed by cyclic dehypoxanthinyl futalosine synthase: mqnC (FLK61_35740).
* Cyclic dehypoxanthine futalosine <=> 1,4-Dihydroxy-6-naphthoate. Cyclic dehypoxanthine futalosine <=> 1,4-Dihydroxy-6-naphthoate + Glycerone (R08589, EC 4.1.99.29). Catalysed by 5,8-dihydroxy-2-naphthoate synthase: FLK61_25370.
* Menaquinone <=> Menaquinol. Menaquinone + H+ + NADH <=> Menaquinol + NAD+ (R02964, EC 1.6.5.2). Catalysed by NAD(P)H dehydrogenase (quinone): wrbA (FLK61_28350); NAD(P)H dehydrogenase (quinone): FLK61_24340.
* Futalosine <=> Dehypoxanthine futalosine. Futalosine + H2O <=> Dehypoxanthine futalosine + Hypoxanthine (R08587, EC 3.2.2.26). Catalysed by futalosine hydrolase: FLK61_25365.
* Phylloquinol <=> Phylloquinone. Phylloquinone + NADH + H+ <=> Phylloquinol + NAD+ (R03816, EC 1.6.5.2). Catalysed by NAD(P)H dehydrogenase (quinone): wrbA; NAD(P)H dehydrogenase (quinone): FLK61_24340.
* L-Valine <=> 3-Methyl-2-oxobutanoic acid. L-Valine + H2O + NAD+ <=> 3-Methyl-2-oxobutanoic acid + Ammonia + NADH + H+ (R01434, EC 1.4.1.9). Catalysed by leucine dehydrogenase: FLK61_30105.
* L-Isoleucine <=> (S)-3-Methyl-2-oxopentanoic acid. L-Isoleucine + NAD+ + H2O <=> (S)-3-Methyl-2-oxopentanoic acid + Ammonia + NADH + H+ (R02196, EC 1.4.1.9). Catalysed by leucine dehydrogenase: FLK61_30105.
* L-Histidine <=> Histamine. L-Histidine <=> Histamine + CO2 (R01167, EC 4.1.1.22). Catalysed by histidine decarboxylase: FLK61_25040.
* 2-Oxoglutarate <=> Succinyl-CoA. 2-Oxoglutarate + CoA + NAD+ <=> Succinyl-CoA + CO2 + NADH + H+ (R08549, EC 1.2.1.105). Catalysed by 2-oxoglutarate dehydrogenase E1 component: FLK61_31140; dihydrolipoyl dehydrogenase: lpdA; 2-oxoglutarate dehydrogenase E2 component (dihydrolipoamide succinyltransferase): odhB (FLK61_31145).
* L-Glutamate <=> 2-Oxoglutarate. 2 L-Glutamate + NADP+ <=> L-Glutamine + 2-Oxoglutarate + NADPH + H+ (R00114, EC 1.4.1.13). Catalysed by glutamate synthase (NADPH) large chain: gltB (FLK61_40740); glutamate synthase (NADPH) small chain: FLK61_40735.
* L-Glutamate <=> L-Glutamyl 5-phosphate. ATP + L-Glutamate <=> ADP + L-Glutamyl 5-phosphate (R00239, EC 2.7.2.11). Catalysed by glutamate 5-kinase: proB (FLK61_31615).
* L-Glutamate <=> N-Acetyl-L-glutamate. Acetyl-CoA + L-Glutamate <=> CoA + N-Acetyl-L-glutamate (R00259, EC 2.3.1.1). Catalysed by glutamate N-acetyltransferase / amino-acid N-acetyltransferase: argJ (FLK61_31425).
* N-Acetyl-L-glutamate <=> N-Acetyl-L-glutamate 5-phosphate. ATP + N-Acetyl-L-glutamate <=> ADP + N-Acetyl-L-glutamate 5-phosphate (R02649, EC 2.7.2.8). Catalysed by acetylglutamate kinase: argB (FLK61_31430).
* L-Glutamate + L-Aspartate 4-semialdehyde <=> 2-Oxoglutarate + L-2,4-Diaminobutanoate (R06977, EC 2.6.1.76). Catalysed by diaminobutyrate-2-oxoglutarate transaminase: ectB (FLK61_31590).
* Uroporphyrinogen I <=> Coproporphyrinogen I. Uroporphyrinogen I <=> Coproporphyrinogen I + 4 CO2 (R04972, EC 4.1.1.37). Catalysed by uroporphyrinogen decarboxylase: hemE.
* Coproporphyrinogen III <=> Coproporphyrin III. Coproporphyrinogen III + 3 Oxygen <=> Coproporphyrin III + 3 Hydrogen peroxide (R04178, EC 1.3.3.15). Catalysed by protoporphyrinogen/coproporphyrinogen III oxidase: hemY.
* Heme <=> Heme O. Heme + H2O + trans,trans-Farnesyl diphosphate <=> Heme O + Diphosphate (R07411, EC 2.5.1.141). Catalysed by heme o synthase: FLK61_33235.
* Heme O <=> Heme A. Heme O + H2O + 2 Acceptor <=> Heme A + 2 Reduced acceptor (R07412, EC 1.17.99.9). Catalysed by heme a synthase: FLK61_33240.
* 3-Phospho-D-glycerate <=> 3-Phospho-D-glyceroyl phosphate. ATP + 3-Phospho-D-glycerate <=> ADP + 3-Phospho-D-glyceroyl phosphate (R01512, EC 2.7.2.3). Catalysed by phosphoglycerate kinase: FLK61_37025.
* 3-Phospho-D-glycerate <=> 3-Phosphonooxypyruvate. 3-Phospho-D-glycerate + NAD+ <=> 3-Phosphonooxypyruvate + NADH + H+ (R01513, EC 1.1.1.95). Catalysed by D-3-phosphoglycerate dehydrogenase / 2-oxoglutarate reductase: FLK61_30540.
* L-Serine <=> Pyruvate. L-Serine <=> Pyruvate + Ammonia (R00220, EC 4.3.1.17, 4.3.1.19). Catalysed by L-serine dehydratase: sdaAA (FLK61_32780), sdaAB (FLK61_32785); threonine dehydratase: ilvA (FLK61_31675).
* L-Serine <=> O-Phospho-L-serine. O-Phospho-L-serine + H2O <=> L-Serine + Orthophosphate (R00582, EC 3.1.3.3). Catalysed by phosphoserine phosphatase: FLK61_36375.
* O-Phospho-L-serine <=> 3-Phosphonooxypyruvate. O-Phospho-L-serine + 2-Oxoglutarate <=> 3-Phosphonooxypyruvate + L-Glutamate (R04173, EC 2.6.1.52). Catalysed by phosphoserine aminotransferase: serC (FLK61_28855).
* L-Cystathionine <=> L-Cysteine. L-Cystathionine + H2O <=> L-Cysteine + Ammonia + 2-Oxobutanoate (R01001, EC 4.4.1.1). Catalysed by cystathionine gamma-lyase / homocysteine desulfhydrase: FLK61_25195.
* L-Cystathionine <=> L-Homocysteine. L-Cystathionine + H2O <=> L-Homocysteine + Ammonia + Pyruvate (R01286, EC 4.4.1.13). Catalysed by cysteine-S-conjugate beta-lyase: FLK61_25320.
* 2-(2'-Methylthio)ethylmalic acid <=> 3-(2'-Methylthio)ethylmalic acid (R08620, EC 4.2.1.170). Catalysed by 3-isopropylmalate/(R)-2-methylmalate dehydratase large subunit: leuC.
* 2-Oxo-5-methylthiopentanoic acid <=> Homomethionine. 2-Oxo-5-methylthiopentanoic acid + L-Amino acid <=> Homomethionine + 2-Oxo acid (R08622, EC 2.6.1.-). Catalysed by branched-chain amino acid aminotransferase: ilvE, FLK61_31465.
* D-Glycerate <=> 2-Phospho-D-glycerate. D-Glycerate + ATP <=> 2-Phospho-D-glycerate + ADP (R08572, EC 2.7.1.165). Catalysed by glycerate 2-kinase: FLK61_27875.
* 2-Phospho-D-glycerate <=> Phosphoenolpyruvate. 2-Phospho-D-glycerate <=> Phosphoenolpyruvate + H2O (R00658, EC 4.2.1.11). Catalysed by enolase 1/2/3: eno (FLK61_37010).
* 2-Phospho-D-glycerate <=> 3-Phospho-D-glycerate (R01518, EC 5.4.2.11, 5.4.2.12). Catalysed by 2,3-bisphosphoglycerate-dependent phosphoglycerate mutase: FLK61_23230; 2,3-bisphosphoglycerate-independent phosphoglycerate mutase: FLK61_37015.
* Ammonia <=> L-Glutamine. L-Glutamine + H2O <=> L-Glutamate + Ammonia (R00256, EC 3.5.1.2, 6.3.5.5). Catalysed by carbamoyl-phosphate synthase large subunit: carB; carbamoyl-phosphate synthase small subunit: FLK61_31440, FLK61_32935; phosphoribosylformylglycinamidine synthase subunit PurQ / glutaminase: purQ (FLK61_27070).
* L-Proline <=> (S)-1-Pyrroline-5-carboxylate. L-Proline + NAD+ <=> (S)-1-Pyrroline-5-carboxylate + NADH + H+ (R01248, EC 1.5.1.2). Catalysed by pyrroline-5-carboxylate reductase: proC (FLK61_30245), FLK61_36275.
* L-Proline <=> (S)-1-Pyrroline-5-carboxylate. L-Proline + NADP+ <=> (S)-1-Pyrroline-5-carboxylate + NADPH + H+ (R01251, EC 1.5.1.2). Catalysed by pyrroline-5-carboxylate reductase: proC, FLK61_36275.
* L-Proline <=> (S)-1-Pyrroline-5-carboxylate. L-Proline + Quinone <=> (S)-1-Pyrroline-5-carboxylate + Hydroquinone (R01253, EC 1.5.5.2). Catalysed by proline dehydrogenase: FLK61_25770.
* ATP + Glycerol <=> ADP + sn-Glycerol 3-phosphate (R00847, EC 2.7.1.30). Catalysed by glycerol kinase: glpK (FLK61_28450).
* Links D-Glyceraldehyde and D-Glycerate. D-Glyceraldehyde + NAD+ + H2O <=> D-Glycerate + NADH + H+ (R01752, EC 1.2.1.3). Catalysed by aldehyde dehydrogenase (NAD+): FLK61_27820.
* CDP-diacylglycerol <=> Phosphatidylserine. CDP-diacylglycerol + L-Serine <=> CMP + Phosphatidylserine (R01800, EC 2.7.8.8). Catalysed by CDP-diacylglycerol---serine O-phosphatidyltransferase: pssA (FLK61_31200).
* Phosphatidylserine <=> Phosphatidylethanolamine. Phosphatidylserine <=> Phosphatidylethanolamine + CO2 (R02055, EC 4.1.1.65). Catalysed by phosphatidylserine decarboxylase: FLK61_41275.
* Phosphatidate <=> CDP-diacylglycerol. CTP + Phosphatidate <=> Diphosphate + CDP-diacylglycerol (R01799, EC 2.7.7.41). Catalysed by phosphatidate cytidylyltransferase: FLK61_32400.
* Phosphatidate <=> 1-Acyl-sn-glycerol 3-phosphate. Phosphatidate + CoA <=> 1-Acyl-sn-glycerol 3-phosphate + Acyl-CoA (R02241, EC 2.3.1.51). Catalysed by 1-acyl-sn-glycerol-3-phosphate acyltransferase: FLK61_27880, FLK61_30635.
* 1,2-Diacyl-sn-glycerol <=> Phosphatidate. ATP + 1,2-Diacyl-sn-glycerol <=> ADP + Phosphatidate (R02240, EC 2.7.1.107). Catalysed by diacylglycerol kinase (ATP): FLK61_29485; diacylglycerol kinase (ATP): FLK61_27245.
* ADP <=> ATP. ATP + NDP <=> ADP + Nucleoside triphosphate (R00331, EC 2.7.4.6). Catalysed by nucleoside-diphosphate kinase: ndk (FLK61_30730).
* L-Ornithine <=> L-Glutamate 5-semialdehyde. L-Ornithine + 2-Oxoglutarate <=> L-Glutamate 5-semialdehyde + L-Glutamate (R00667, EC 2.6.1.13). Catalysed by ornithine--oxo-acid transaminase: FLK61_25765.
* L-Glutamate 5-semialdehyde <=> L-Glutamyl 5-phosphate. L-Glutamate 5-semialdehyde + Orthophosphate + NADP+ <=> L-Glutamyl 5-phosphate + NADPH + H+ (R03313, EC 1.2.1.41). Catalysed by glutamate-5-semialdehyde dehydrogenase: FLK61_31610.
* N-Acetyl-L-glutamate 5-semialdehyde <=> N-Acetyl-L-glutamate 5-phosphate. N-Acetyl-L-glutamate 5-semialdehyde + Orthophosphate + NADP+ <=> N-Acetyl-L-glutamate 5-phosphate + NADPH + H+ (R03443, EC 1.2.1.38). Catalysed by N-acetyl-gamma-glutamyl-phosphate reductase: FLK61_31420.
* S-Adenosylmethioninamine + Putrescine <=> Spermidine. S-Adenosylmethioninamine + Putrescine <=> 5'-Methylthioadenosine + Spermidine (R01920, EC 2.5.1.16). Catalysed by spermidine synthase: speE (FLK61_40075).
* sn-Glycerol 3-phosphate <=> Glycerone phosphate. sn-Glycerol 3-phosphate + NAD+ <=> Glycerone phosphate + NADH + H+ (R00842, EC 1.1.1.94). Catalysed by glycerol-3-phosphate dehydrogenase (NAD(P)+): FLK61_30665.
* sn-Glycerol 3-phosphate <=> Glycerone phosphate. sn-Glycerol 3-phosphate + NADP+ <=> Glycerone phosphate + NADPH + H+ (R00844, EC 1.1.1.94). Catalysed by glycerol-3-phosphate dehydrogenase (NAD(P)+): FLK61_30665.
* sn-Glycerol 3-phosphate <=> Glycerone phosphate. sn-Glycerol 3-phosphate + FAD <=> Glycerone phosphate + FADH2 (R00848, EC 1.1.5.3). Catalysed by glycerol-3-phosphate dehydrogenase: FLK61_23640, FLK61_28455.
* sn-Glycerol 3-phosphate <=> 1-Acyl-sn-glycerol 3-phosphate. Acyl phosphate + sn-Glycerol 3-phosphate <=> 1-Acyl-sn-glycerol 3-phosphate + Orthophosphate (R12241, EC 2.3.1.275). Catalysed by acyl phosphate:glycerol-3-phosphate acyltransferase: plsY (FLK61_30660).
* D-Ribulose 5-phosphate <=> D-Xylulose 5-phosphate (R01529, EC 5.1.3.1). Catalysed by ribulose-phosphate 3-epimerase: FLK61_32825, FLK61_38805.
* 2-Polyprenyl-6-methoxy-1,4-benzoquinone <=> 2-Polyprenyl-3-methyl-6-methoxy-1,4-benzoquinone. 2-Polyprenyl-6-methoxy-1,4-benzoquinone + S-Adenosyl-L-methionine <=> 2-Polyprenyl-3-methyl-6-methoxy-1,4-benzoquinone + S-Adenosyl-L-homocysteine (R08774). Catalysed by demethylmenaquinone methyltransferase / 2-methoxy-6-polyprenyl-1,4-benzoquinol methylase: FLK61_30710.
* D-Fructose 6-phosphate <=> D-Fructose 1,6-bisphosphate. ATP + D-Fructose 6-phosphate <=> ADP + D-Fructose 1,6-bisphosphate (R00756, EC 2.7.1.11). Catalysed by 6-phosphofructokinase 1: pfkA (FLK61_31180), pfkA (FLK61_35840).
* D-Fructose 1,6-bisphosphate <=> Glycerone phosphate + D-Glyceraldehyde 3-phosphate (R01068, EC 4.1.2.13). Catalysed by fructose-bisphosphate aldolase, class II: fba (FLK61_39930).
* D-Glyceraldehyde 3-phosphate <=> Glycerone phosphate (R01015, EC 5.3.1.1). Catalysed by triosephosphate isomerase (TIM): FLK61_37020.
* D-Glyceraldehyde 3-phosphate <=> 3-Phospho-D-glyceroyl phosphate. D-Glyceraldehyde 3-phosphate + Orthophosphate + NAD+ <=> 3-Phospho-D-glyceroyl phosphate + NADH + H+ (R01061, EC 1.2.1.12, 1.2.1.59). Catalysed by glyceraldehyde 3-phosphate dehydrogenase (phosphorylating): gap (FLK61_37030); glyceraldehyde-3-phosphate dehydrogenase (NAD(P)+) (phosphorylating): FLK61_35770.
* D-Glyceraldehyde 3-phosphate <=> 3-Phospho-D-glyceroyl phosphate. D-Glyceraldehyde 3-phosphate + Orthophosphate + NADP+ <=> 3-Phospho-D-glyceroyl phosphate + NADPH + H+ (R01063, EC 1.2.1.59). Catalysed by glyceraldehyde-3-phosphate dehydrogenase (NAD(P)+) (phosphorylating): FLK61_35770.
* D-Glyceraldehyde 3-phosphate + D-Fructose 6-phosphate <=> D-Erythrose 4-phosphate + D-Xylulose 5-phosphate. D-Fructose 6-phosphate + D-Glyceraldehyde 3-phosphate <=> D-Erythrose 4-phosphate + D-Xylulose 5-phosphate (R01067, EC 2.2.1.1). Catalysed by transketolase: tkt (FLK61_32100).
* D-Glyceraldehyde 3-phosphate + Sedoheptulose 7-phosphate <=> D-Xylulose 5-phosphate + D-Ribose 5-phosphate. Sedoheptulose 7-phosphate + D-Glyceraldehyde 3-phosphate <=> D-Ribose 5-phosphate + D-Xylulose 5-phosphate (R01641, EC 2.2.1.1). Catalysed by transketolase: tkt.
* D-Ribose 5-phosphate <=> 5-Phospho-alpha-D-ribose 1-diphosphate. ATP + D-Ribose 5-phosphate <=> AMP + 5-Phospho-alpha-D-ribose 1-diphosphate (R01049, EC 2.7.6.1). Catalysed by ribose-phosphate pyrophosphokinase: FLK61_22795, FLK61_31205.
* D-Ribose 5-phosphate <=> D-Ribulose 5-phosphate (R01056, EC 5.3.1.6). Catalysed by ribose 5-phosphate isomerase B: rpiB (FLK61_39810).
* D-Glyceraldehyde 3-phosphate + Sedoheptulose 7-phosphate <=> D-Erythrose 4-phosphate + D-Fructose 6-phosphate. Sedoheptulose 7-phosphate + D-Glyceraldehyde 3-phosphate <=> D-Erythrose 4-phosphate + D-Fructose 6-phosphate (R08575, EC 2.2.1.2). Catalysed by transaldolase: fsa (FLK61_39925).
* D-Fructose 6-phosphate <=> D-Fructose 1,6-bisphosphate. D-Fructose 1,6-bisphosphate + H2O <=> D-Fructose 6-phosphate + Orthophosphate (R00762, EC 3.1.3.11). Catalysed by fructose-1,6-bisphosphatase II: glpX (FLK61_36725), glpX (FLK61_39915).
* 2-Oxoadipate <=> Glutaryl-CoA. 2-Oxoadipate + CoA + NAD+ <=> Glutaryl-CoA + CO2 + NADH + H+ (R01933, EC 1.2.1.-). Catalysed by dihydrolipoyl dehydrogenase: lpdA; 2-oxoglutarate dehydrogenase E2 component (dihydrolipoamide succinyltransferase): odhB.
* Deacetylcephalosporin C <=> Cephalosporin C. Cephalosporin C + H2O <=> Deacetylcephalosporin C + Acetate (R03062, EC 3.1.1.41). Catalysed by cephalosporin-C deacetylase: FLK61_37350.
* Indole <=> L-Tryptophan. L-Serine + Indole <=> L-Tryptophan + H2O (R00674, EC 4.2.1.20). Catalysed by tryptophan synthase alpha chain: FLK61_30770; tryptophan synthase beta chain: trpB.
* S-Adenosyl-L-methionine <=> S-Adenosylmethioninamine. S-Adenosyl-L-methionine + H+ <=> S-Adenosylmethioninamine + CO2 (R00178, EC 4.1.1.50). Catalysed by S-adenosylmethionine decarboxylase: FLK61_35765.
* 2,3,4,5-Tetrahydrodipicolinate <=> N-Acetyl-L-2-amino-6-oxopimelate. 2,3,4,5-Tetrahydrodipicolinate + Acetyl-CoA + H2O <=> N-Acetyl-L-2-amino-6-oxopimelate + CoA (R04364, EC 2.3.1.89). Catalysed by tetrahydrodipicolinate N-acetyltransferase: dapD (FLK61_33400).
* L-Arginine <=> Urea + L-Ornithine. L-Arginine + H2O <=> L-Ornithine + Urea (R00551, EC 3.5.3.1). Catalysed by arginase: rocF (FLK61_25775).
* L-Arginine <=> Agmatine. L-Arginine <=> Agmatine + CO2 (R00566, EC 4.1.1.19). Catalysed by arginine decarboxylase: FLK61_33305.
* Agmatine <=> Putrescine. Agmatine + H2O <=> Putrescine + Urea (R01157, EC 3.5.3.11). Catalysed by agmatinase: speB (FLK61_40070).
* Propanoyl-CoA <=> (S)-Methylmalonyl-CoA. ATP + Propanoyl-CoA + HCO3- <=> ADP + Orthophosphate + (S)-Methylmalonyl-CoA (R01859, EC 6.4.1.3). Catalysed by propionyl-CoA carboxylase beta subunit: FLK61_30175.
* Prephenate <=> 3-(4-Hydroxyphenyl)pyruvate. Prephenate + NAD+ <=> 3-(4-Hydroxyphenyl)pyruvate + CO2 + NADH + H+ (R01728, EC 1.3.1.12). Catalysed by prephenate dehydrogenase: FLK61_30780.
* Isocitrate <=> Oxalosuccinate. Isocitrate + NADP+ <=> Oxalosuccinate + NADPH + H+ (R01899, EC 1.1.1.42). Catalysed by isocitrate dehydrogenase: icd (FLK61_35815).
* Oxalosuccinate <=> 2-Oxoglutarate. Oxalosuccinate <=> 2-Oxoglutarate + CO2 (R00268, EC 1.1.1.42). Catalysed by isocitrate dehydrogenase: icd.
* (S)-Malate <=> Oxaloacetate. (S)-Malate + Quinone <=> Oxaloacetate + Hydroquinone (R00361, EC 1.1.5.4). Catalysed by malate dehydrogenase (quinone): mqo (FLK61_41080).
* (S)-Malate <=> Fumarate. (S)-Malate <=> Fumarate + H2O (R01082, EC 4.2.1.2). Catalysed by fumarate hydratase, class II: fumC (FLK61_31105).
* D-Glucose 1-phosphate <=> alpha-D-Glucose 6-phosphate (R00959, EC 5.4.2.2). Catalysed by phosphoglucomutase: FLK61_28460.
* alpha-D-Glucose 6-phosphate <=> beta-D-Glucose 6-phosphate (R02739, EC 5.3.1.9). Catalysed by glucose-6-phosphate isomerase: FLK61_36515.
* 6-Phospho-D-gluconate <=> D-Ribulose 5-phosphate. 6-Phospho-D-gluconate + NADP+ <=> D-Ribulose 5-phosphate + CO2 + NADPH + H+ (R01528, EC 1.1.1.44). Catalysed by 6-phosphogluconate dehydrogenase: gnd (FLK61_39610).
* 6-Phospho-D-gluconate <=> D-Ribulose 5-phosphate. 6-Phospho-D-gluconate + NAD+ <=> D-Ribulose 5-phosphate + CO2 + NADH + H+ (R10221, EC 1.1.1.343). Catalysed by 6-phosphogluconate dehydrogenase: gnd.
* alpha-D-Glucose 6-phosphate <=> beta-D-Fructose 6-phosphate (R02740, EC 5.3.1.9). Catalysed by glucose-6-phosphate isomerase: FLK61_36515.
* alpha-D-Glucose 6-phosphate <=> D-Fructose 6-phosphate (R13199, EC 5.3.1.9). Catalysed by glucose-6-phosphate isomerase: FLK61_36515.
* D-Glucose 1-phosphate <=> D-Glucose 6-phosphate (R08639, EC 5.4.2.2). Catalysed by phosphoglucomutase: FLK61_28460.
* D-Glucose 6-phosphate <=> D-Glucose. ATP + D-Glucose <=> ADP + D-Glucose 6-phosphate (R00299, EC 2.7.1.2). Catalysed by glucokinase: FLK61_29805, FLK61_38080, FLK61_40320.
* D-Gluconic acid <=> 6-Phospho-D-gluconate. ATP + D-Gluconic acid <=> ADP + 6-Phospho-D-gluconate (R01737, EC 2.7.1.12). Catalysed by gluconokinase: FLK61_39620.
* D-Glucose 6-phosphate <=> D-Fructose 6-phosphate (R00771, EC 5.3.1.9). Catalysed by glucose-6-phosphate isomerase: FLK61_36515.
* 1D-myo-Inositol 3-phosphate <=> myo-Inositol. 1D-myo-Inositol 3-phosphate + H2O <=> myo-Inositol + Orthophosphate (R01187, EC 3.1.3.25). Catalysed by myo-inositol-1(or 4)-monophosphatase: FLK61_33285.
* Starch <=> D-Glucose 1-phosphate. Starch + Orthophosphate <=> Amylose + D-Glucose 1-phosphate (R02111, EC 2.4.1.1). Catalysed by glycogen phosphorylase: FLK61_36205; pullulanase: pulA (FLK61_36180).
* Starch <=> Maltose + Dextrin. Starch <=> Dextrin + Maltose (R02112, EC 3.2.1.1, 3.2.1.133). Catalysed by alpha-amylase: FLK61_31930, FLK61_40520, FLK61_40640; cyclomaltodextrinase / maltogenic alpha-amylase / neopullulanase: FLK61_28355, FLK61_37315.
* Maltodextrin <=> Maltose. Maltodextrin + H2O <=> Maltose (R11262, EC 3.2.1.1, 3.2.1.133). Catalysed by alpha-amylase: FLK61_31930, FLK61_40520, FLK61_40640; cyclomaltodextrinase / maltogenic alpha-amylase / neopullulanase: FLK61_28355, FLK61_37315.
* L-Homoserine <=> O-Succinyl-L-homoserine. Succinyl-CoA + L-Homoserine <=> CoA + O-Succinyl-L-homoserine (R01777, EC 2.3.1.46). Catalysed by homoserine O-succinyltransferase/O-acetyltransferase: metA (FLK61_40635).
* O-Succinyl-L-homoserine <=> Succinate + L-Cystathionine. O-Succinyl-L-homoserine + L-Cysteine <=> L-Cystathionine + Succinate (R03260, EC 2.5.1.48). Catalysed by cystathionine gamma-synthase: FLK61_36430.
* Succinate <=> Succinyl-CoA. ATP + Succinate + CoA <=> ADP + Orthophosphate + Succinyl-CoA (R00405, EC 6.2.1.5). Catalysed by succinyl-CoA synthetase alpha subunit: sucD (FLK61_32640); succinyl-CoA synthetase beta subunit: sucC (FLK61_32645).
* Succinate <=> Fumarate. Quinone + Succinate <=> Hydroquinone + Fumarate (R02164, EC 1.3.5.1). Catalysed by succinate dehydrogenase flavoprotein subunit: sdhA (FLK61_35535); succinate dehydrogenase iron-sulfur subunit: sdhB (FLK61_35530); succinate dehydrogenase cytochrome b subunit: FLK61_35540.
* L-Threonine <=> Glycine. L-Threonine <=> Glycine + Acetaldehyde (R00751, EC 4.1.2.48). Catalysed by threonine aldolase: ltaE (FLK61_36300).
* L-Threonine <=> 2-Oxobutanoate. L-Threonine <=> 2-Oxobutanoate + Ammonia (R00996, EC 4.3.1.19). Catalysed by threonine dehydratase: ilvA.
* Fe-coproporphyrin III <=> Coproporphyrin III. Fe-coproporphyrin III + 2 H+ <=> Coproporphyrin III + Fe2+ (R11329, EC 4.99.1.9). Catalysed by protoporphyrin/coproporphyrin ferrochelatase: hemH.
* Aminofructose 6-phosphate <=> Iminoerythrose 4-phosphate. Aminofructose 6-phosphate + D-Ribose 5-phosphate <=> Iminoerythrose 4-phosphate + Sedoheptulose 7-phosphate (R06590, EC 2.2.1.1). Catalysed by transketolase: tkt.
* 4,4'-Diaponeurosporene <=> 4,4'-Diaponeurosporenic acid. 4,4'-Diaponeurosporene + 3 Reduced acceptor + 3 Oxygen <=> 4,4'-Diaponeurosporenic acid + 3 Acceptor + 4 H2O (R07654). Catalysed by diapolycopene oxygenase: crtI (FLK61_37095).
* 4,4'-Diapolycopene <=> 4,4'-Diapolycopenedial. 4,4'-Diapolycopene + 4 Reduced acceptor + 4 Oxygen <=> 4,4'-Diapolycopenedial + 4 Acceptor + 6 H2O (R09671, EC 1.14.99.44). Catalysed by diapolycopene oxygenase: crtI.
* AMP <=> ADP. ATP + AMP <=> 2 ADP (R00127, EC 2.7.4.3). Catalysed by adenylate kinase: FLK61_23120.
* IMP <=> 1-(5'-Phosphoribosyl)-5-formamido-4-imidazolecarboxamide. IMP + H2O <=> 1-(5'-Phosphoribosyl)-5-formamido-4-imidazolecarboxamide (R01127, EC 3.5.4.10). Catalysed by phosphoribosylaminoimidazolecarboxamide formyltransferase / IMP cyclohydrolase: purH (FLK61_27095).
* IMP <=> Xanthosine 5'-phosphate. IMP + NAD+ + H2O <=> Xanthosine 5'-phosphate + NADH + H+ (R01130, EC 1.1.1.205). Catalysed by IMP dehydrogenase: guaB (FLK61_22585).
* Xanthosine 5'-phosphate <=> Xanthine. Xanthosine 5'-phosphate + Diphosphate <=> Xanthine + 5-Phospho-alpha-D-ribose 1-diphosphate (R02142, EC 2.4.2.8). Catalysed by hypoxanthine phosphoribosyltransferase: hpt (FLK61_22890), hpt (FLK61_24800).
* Xanthosine 5'-phosphate <=> Xanthosine. Xanthosine 5'-phosphate + H2O <=> Xanthosine + Orthophosphate (R02719, EC 3.1.3.5). Catalysed by 2',3'-cyclic-nucleotide 2'-phosphodiesterase / 3'-nucleotidase / 5'-nucleotidase: FLK61_37895.
* Xanthosine <=> Xanthine. Xanthosine + Orthophosphate <=> Xanthine + alpha-D-Ribose 1-phosphate (R02297, EC 2.4.2.1). Catalysed by purine-nucleoside phosphorylase: FLK61_30370, FLK61_30375; purine-nucleoside phosphorylase: deoD (FLK61_29235).
* L-Asparagine <=> L-Aspartate. L-Asparagine + H2O <=> L-Aspartate + Ammonia (R00485, EC 3.5.1.1). Catalysed by L-asparaginase: FLK61_30600.
* L-Asparagine <=> L-Aspartate. ATP + L-Aspartate + L-Glutamine + H2O <=> AMP + Diphosphate + L-Asparagine + L-Glutamate (R00578, EC 6.3.5.4). Catalysed by asparagine synthase (glutamine-hydrolysing): asnB (FLK61_30270).
* (S)-Lactate <=> Pyruvate. (S)-Lactate + NAD+ <=> Pyruvate + NADH + H+ (R00703, EC 1.1.1.27). Catalysed by L-lactate dehydrogenase: FLK61_29775.
* Ethanol <=> Acetaldehyde. Ethanol + NADP+ <=> Acetaldehyde + NADPH + H+ (R00746, EC 1.1.1.2). Catalysed by alcohol dehydrogenase (NADP+): FLK61_24810.
* 5-Phosphoribosylamine <=> 5-Phospho-alpha-D-ribose 1-diphosphate. 5-Phosphoribosylamine + Diphosphate + L-Glutamate <=> L-Glutamine + 5-Phospho-alpha-D-ribose 1-diphosphate + H2O (R01072, EC 2.4.2.14). Catalysed by amidophosphoribosyltransferase: FLK61_27080.
* L-Leucine <=> 4-Methyl-2-oxopentanoate. L-Leucine + H2O + NAD+ <=> 4-Methyl-2-oxopentanoate + Ammonia + NADH + H+ (R01088, EC 1.4.1.9). Catalysed by leucine dehydrogenase: FLK61_30105.
* L-Leucine <=> 4-Methyl-2-oxopentanoate. L-Leucine + 2-Oxoglutarate <=> 4-Methyl-2-oxopentanoate + L-Glutamate (R01090, EC 2.6.1.42). Catalysed by branched-chain amino acid aminotransferase: ilvE, FLK61_31465.
* Butanoyl-CoA <=> Crotonoyl-CoA. Butanoyl-CoA + NAD+ <=> Crotonoyl-CoA + NADH + H+ (R01171, EC 1.3.1.44). Catalysed by enoyl-[acyl-carrier protein] reductase / trans-2-enoyl-CoA reductase (NAD+): FLK61_40730.
* Butanoyl-CoA <=> Crotonoyl-CoA. Butanoyl-CoA + FAD <=> FADH2 + Crotonoyl-CoA (R01175, EC 1.3.8.1). Catalysed by butyryl-CoA dehydrogenase: FLK61_39985.
* alpha-D-Glucose <=> beta-D-Glucose (R01602, EC 5.1.3.3). Catalysed by aldose 1-epimerase: FLK61_28435.
* beta-D-Glucose <=> beta-D-Glucose 6-phosphate. ATP + beta-D-Glucose <=> ADP + beta-D-Glucose 6-phosphate (R01600, EC 2.7.1.2). Catalysed by glucokinase: FLK61_29805, FLK61_38080, FLK61_40320.
* Apo-[acyl-carrier protein] <=> Acyl-carrier protein. CoA + Apo-[acyl-carrier protein] <=> Adenosine 3',5'-bisphosphate + Acyl-carrier protein (R01625, EC 2.7.8.7). Catalysed by holo-[acyl-carrier protein] synthase: FLK61_25805.
* alpha-D-Glucose <=> alpha-D-Glucose 6-phosphate. ATP + alpha-D-Glucose <=> ADP + alpha-D-Glucose 6-phosphate (R01786, EC 2.7.1.2). Catalysed by glucokinase: FLK61_29805, FLK61_38080, FLK61_40320.
* N-Acetylornithine <=> N-Acetyl-L-glutamate 5-semialdehyde. N-Acetylornithine + 2-Oxoglutarate <=> N-Acetyl-L-glutamate 5-semialdehyde + L-Glutamate (R02283, EC 2.6.1.11). Catalysed by acetylornithine/N-succinyldiaminopimelate aminotransferase: FLK61_31435.
* Bilirubin beta-diglucuronide <=> D-Urobilinogen. Bilirubin beta-diglucuronide + 2 H2O + 3 Reduced acceptor <=> D-Urobilinogen + 2 D-Glucuronate + 3 Acceptor (R04979, EC 3.2.1.31). Catalysed by beta-glucuronidase: uidA (FLK61_38420).
* Prunasin <=> Mandelonitrile. Prunasin + H2O <=> Mandelonitrile + D-Glucose (R02558, EC 3.2.1.21). Catalysed by beta-glucosidase: FLK61_39205.
* N6-Acetyl-LL-2,6-diaminoheptanedioate <=> LL-2,6-Diaminoheptanedioate. N6-Acetyl-LL-2,6-diaminoheptanedioate + H2O <=> Acetate + LL-2,6-Diaminoheptanedioate (R02733, EC 3.5.1.47). Catalysed by N-acetyldiaminopimelate deacetylase: FLK61_33395.
* Prunasin <=> Amygdalin. Prunasin + D-Glucose <=> Amygdalin + H2O (R02985, EC 3.2.1.21). Catalysed by beta-glucosidase: FLK61_39205.
* (S)-2-Methylbutanoyl-CoA <=> 2-Methylbut-2-enoyl-CoA. (S)-2-Methylbutanoyl-CoA + Acceptor <=> 2-Methylbut-2-enoyl-CoA + Reduced acceptor (R03172, EC 1.3.8.1). Catalysed by butyryl-CoA dehydrogenase: FLK61_39985.
* Links (S)-2-Methylbutanoyl-CoA and CoA. (S)-2-Methylbutanoyl-CoA + Enzyme N6-(dihydrolipoyl)lysine <=> CoA + [Dihydrolipoyllysine-residue (2-methylpropanoyl)transferase] S-(2-methylbutanoyl)dihydrolipoyllysine (R03174, EC 2.3.1.168). Catalysed by 2-oxoisovalerate dehydrogenase E2 component (dihydrolipoyl transacylase): FLK61_30130.
* 5-Phosphoribosylamine <=> 5'-Phosphoribosylglycinamide. ATP + 5-Phosphoribosylamine + Glycine <=> ADP + Orthophosphate + 5'-Phosphoribosylglycinamide (R04144, EC 6.3.4.13). Catalysed by phosphoribosylamine---glycine ligase: purD (FLK61_27100).
* 5'-Phosphoribosylglycinamide <=> 5'-Phosphoribosyl-N-formylglycinamide. 10-Formyltetrahydrofolate + 5'-Phosphoribosylglycinamide <=> Tetrahydrofolate + 5'-Phosphoribosyl-N-formylglycinamide (R04325, EC 2.1.2.2). Catalysed by phosphoribosylglycinamide formyltransferase 1: purN (FLK61_27090).
* 5'-Phosphoribosyl-N-formylglycinamide <=> 2-(Formamido)-N1-(5'-phosphoribosyl)acetamidine. ATP + 5'-Phosphoribosyl-N-formylglycinamide + L-Glutamine + H2O <=> ADP + Orthophosphate + 2-(Formamido)-N1-(5'-phosphoribosyl)acetamidine + L-Glutamate (R04463, EC 6.3.5.3). Catalysed by phosphoribosylformylglycinamidine synthase subunit PurS: purS (FLK61_27065); phosphoribosylformylglycinamidine synthase subunit PurQ / glutaminase: purQ; phosphoribosylformylglycinamidine synthase subunit PurL: purL (FLK61_27075).
* 2-(Formamido)-N1-(5'-phosphoribosyl)acetamidine <=> Aminoimidazole ribotide. ATP + 2-(Formamido)-N1-(5'-phosphoribosyl)acetamidine <=> ADP + Orthophosphate + Aminoimidazole ribotide (R04208, EC 6.3.3.1). Catalysed by phosphoribosylformylglycinamidine cyclo-ligase: FLK61_27085.
* Aminoimidazole ribotide <=> 5-Carboxyamino-1-(5-phospho-D-ribosyl)imidazole. ATP + Aminoimidazole ribotide + HCO3- <=> ADP + Orthophosphate + 5-Carboxyamino-1-(5-phospho-D-ribosyl)imidazole (R07404, EC 6.3.4.18). Catalysed by 5-(carboxyamino)imidazole ribonucleotide synthase: purK (FLK61_27050).
* 5-Carboxyamino-1-(5-phospho-D-ribosyl)imidazole <=> 1-(5-Phospho-D-ribosyl)-5-amino-4-imidazolecarboxylate (R07405, EC 5.4.99.18). Catalysed by 5-(carboxyamino)imidazole ribonucleotide mutase: purE (FLK61_27045).
* 1-(5-Phospho-D-ribosyl)-5-amino-4-imidazolecarboxylate <=> 1-(5'-Phosphoribosyl)-5-amino-4-(N-succinocarboxamide)-imidazole. ATP + 1-(5-Phospho-D-ribosyl)-5-amino-4-imidazolecarboxylate + L-Aspartate <=> ADP + Orthophosphate + 1-(5'-Phosphoribosyl)-5-amino-4-(N-succinocarboxamide)-imidazole (R04591, EC 6.3.2.6). Catalysed by phosphoribosylaminoimidazole-succinocarboxamide synthase: FLK61_27060.
* 1-(5'-Phosphoribosyl)-5-amino-4-(N-succinocarboxamide)-imidazole <=> 1-(5'-Phosphoribosyl)-5-amino-4-imidazolecarboxamide. 1-(5'-Phosphoribosyl)-5-amino-4-(N-succinocarboxamide)-imidazole <=> Fumarate + 1-(5'-Phosphoribosyl)-5-amino-4-imidazolecarboxamide (R04559, EC 4.3.2.2). Catalysed by adenylosuccinate lyase: purB (FLK61_27055).
* 1-(5'-Phosphoribosyl)-5-amino-4-imidazolecarboxamide <=> 1-(5'-Phosphoribosyl)-5-formamido-4-imidazolecarboxamide. 10-Formyltetrahydrofolate + 1-(5'-Phosphoribosyl)-5-amino-4-imidazolecarboxamide <=> Tetrahydrofolate + 1-(5'-Phosphoribosyl)-5-formamido-4-imidazolecarboxamide (R04560, EC 2.1.2.3). Catalysed by phosphoribosylaminoimidazolecarboxamide formyltransferase / IMP cyclohydrolase: purH.
* N6-Acetyl-LL-2,6-diaminoheptanedioate <=> N-Acetyl-L-2-amino-6-oxopimelate. N6-Acetyl-LL-2,6-diaminoheptanedioate + 2-Oxoglutarate <=> N-Acetyl-L-2-amino-6-oxopimelate + L-Glutamate (R04467, EC 2.6.1.-). Catalysed by aminotransferase: FLK61_31135.
* 2-Octaprenyl-6-methoxy-1,4-benzoquinone <=> 2-Octaprenyl-3-methyl-6-methoxy-1,4-benzoquinone. 2-Octaprenyl-6-methoxy-1,4-benzoquinone + S-Adenosyl-L-methionine <=> 2-Octaprenyl-3-methyl-6-methoxy-1,4-benzoquinone + S-Adenosyl-L-homocysteine (R04990). Catalysed by demethylmenaquinone methyltransferase / 2-methoxy-6-polyprenyl-1,4-benzoquinol methylase: FLK61_30710.
* Links Sinigrin and Sinigrin-6-phosphate. Sinigrin + Protein N(pi)-phospho-L-histidine <=> Sinigrin-6-phosphate + Protein histidine (R13791, EC 2.7.1.-). Catalysed by beta-glucoside PTS system EIICBA component: FLK61_24020, FLK61_26745.
* UDP-glucose <=> D-Glucose 1-phosphate. UTP + D-Glucose 1-phosphate <=> Diphosphate + UDP-glucose (R00289, EC 2.7.7.9). Catalysed by UTP--glucose-1-phosphate uridylyltransferase: galU (FLK61_39025).
* D-Fructose <=> D-Fructose 6-phosphate. ATP + D-Fructose <=> ADP + D-Fructose 6-phosphate (R00760, EC 2.7.1.4). Catalysed by fructokinase: FLK61_40410.
* Sucrose <=> D-Fructose. Sucrose + H2O <=> D-Fructose + D-Glucose (R00801, EC 3.2.1.20, 3.2.1.26). Catalysed by alpha-glucosidase: FLK61_27655; beta-fructofuranosidase: FLK61_27535, FLK61_40405.
* (S)-3-Methyl-2-oxopentanoic acid + Enzyme N6-(lipoyl)lysine <=> [Dihydrolipoyllysine-residue (2-methylpropanoyl)transferase] S-(2-methylbutanoyl)dihydrolipoyllysine + CO2 (R04225, EC 1.2.4.4). Catalysed by 2-oxoisovalerate dehydrogenase E1 component subunit alpha: FLK61_30120; 2-oxoisovalerate dehydrogenase E1 component subunit beta: FLK61_30125.
* Enzyme N6-(dihydrolipoyl)lysine + NAD+ <=> Enzyme N6-(lipoyl)lysine + NADH + H+ (R07618, EC 1.8.1.4). Catalysed by dihydrolipoyl dehydrogenase: lpdA.
* Sinigrin-6-phosphate + H2O <=> Allyl isothiocyanate + Sulfate + D-Glucose 6-phosphate (R13792, EC 3.2.1.86). Catalysed by 6-phospho-beta-glucosidase: FLK61_24025, ascB (FLK61_26750), FLK61_26755, FLK61_37755.

## Other genes on the map
* FLK61_27705: nitric oxide synthase oxygenase [K00491; EC 1.14.14.47]
* FLK61_38250: pyruvate, phosphate dikinase [K01006; EC 2.7.9.1]
* plsX (FLK61_32765): phosphate acyltransferase PlsX [K03621; EC 2.3.1.274]

## Modules complete in this genome
* Valine/isoleucine biosynthesis, pyruvate => valine / 2-oxobutanoate => isoleucine (M00019)
* Cysteine biosynthesis, serine => cysteine (M00021)
* Shikimate pathway, phosphoenolpyruvate + erythrose-4P => chorismate (M00022)
* Riboflavin biosynthesis, plants and bacteria, GTP => riboflavin/FMN/FAD (M00125)
* C10-C20 isoprenoid biosynthesis, bacteria (M00364)
* Histidine biosynthesis, PRPP => histidine (M00026)
* Pantothenate biosynthesis, valine/L-aspartate => pantothenate (M00119)
* Threonine biosynthesis, aspartate => homoserine => threonine (M00018)
* C5 isoprenoid biosynthesis, non-mevalonate pathway (M00096)
* Leucine biosynthesis, 2-oxoisovalerate => 2-oxoisocaproate (M00432)

## Related pathways
* Glycolysis / Gluconeogenesis; Citrate cycle (TCA cycle); Pentose phosphate pathway; Ascorbate and aldarate metabolism; Mycolic acid biosynthesis; Steroid biosynthesis; Ubiquinone and other terpenoid-quinone biosynthesis; Arginine biosynthesis; Purine metabolism; Alanine, aspartate and glutamate metabolism; Glycine, serine and threonine metabolism; Monobactam biosynthesis; Cysteine and methionine metabolism; Valine, leucine and isoleucine degradation; Valine, leucine and isoleucine biosynthesis; Lysine biosynthesis; Carbapenem biosynthesis; Histidine metabolism; Tryptophan metabolism; Phenylalanine, tyrosine and tryptophan biosynthesis; Novobiocin biosynthesis; Cyanoamino acid metabolism; Starch and sucrose metabolism; Streptomycin biosynthesis; Glycerophospholipid metabolism; alpha-Linolenic acid metabolism; Glyoxylate and dicarboxylate metabolism; Butanoate metabolism; Riboflavin metabolism; Pantothenate and CoA biosynthesis; Porphyrin metabolism; Terpenoid backbone biosynthesis; Carotenoid biosynthesis; Sesquiterpenoid and triterpenoid biosynthesis; Biosynthesis of various plant secondary metabolites
